# De Novo Triacylglycerol Biosynthesis TG(22:0/22:2(13Z,16Z)/22:2(13Z,16Z)) (SMP0068256, PW069266)

Organism: Mus musculus
Category: Metabolic
Propagated by homology from PW020762

## Summary
A triglyceride (TG, triacylglycerol, TAG, or triacylglyceride) is an ester derived from glycerol and three fatty acids. Triglycerides are the main constituents of body fat in humans and other animals, as well as vegetable fat. They are also present in the blood to enable the bidirectional transference of adipose fat and blood glucose from the liver, and are a major component of human skin oils (Wikipedia). De novo biosynthesis of triglycerides is also known as the phosphatidic acid pathway, and it is mainly associated with the liver and adipose tissue. All membrane-localized enzymes are coloured dark green in the image. First, dihydroxyacetone phosphate (or glycerone phosphate) from glycolysis is used by the cytosolic enzyme glycerol-3-phosphate dehydrogenase [NAD(+)] to synthesize sn-glycerol 3-phosphate. Second, the mitochondrial outer membrane enzyme glycerol-3-phosphate acyltransferase esterifies an acyl-group to the sn-1 position of sn-glycerol 3-phosphate to form 1-acyl-sn-glycerol 3-phosphate (lysophosphatidic acid or LPA). The next three steps are localized to the endoplasmic reticulum membrane. The enzyme 1-acyl-sn-glycerol-3-phosphate acyltransferase converts LPA into phosphatidic acid (1,2-diacyl-sn-glycerol 3-phosphate) by esterifying an acyl-group to the sn-2 position of the glycerol backbone. Next, magnesium-dependent phosphatidate phosphatase catalyzes the conversion of phosphatidic acid into diacylglycerol. Last, the enzyme diacylglycerol O-acyltransferase synthesizes triacylglycerol from diacylglycerol and a fatty acyl-CoA.

## Proteins
Diacylglycerol O-acyltransferase 1 (Dgat1, Q9Z2A7); Glycerol-3-phosphate acyltransferase 1, mitochondrial (Gpam, Q61586); Phosphatidate phosphatase LPIN1 (Lpin1, Q91ZP3); 1-acyl-sn-glycerol-3-phosphate acyltransferase beta (Agpat2, Q8K3K7); Glycerol-3-phosphate dehydrogenase [NAD(+)], cytoplasmic (Gpd1, P13707)

## Metabolites
Coenzyme A; DG(22:0/22:2(13Z,16Z)/0:0); Dihydroxyacetone phosphate; Docosadienoyl-CoA; Docosanoyl-CoA; Glycerol 3-phosphate; Hydrogen Ion; LPA(22:0/0:0); NAD; NADH; PA(22:0/22:2(13Z,16Z)); Phosphate; TG(22:0/22:2(13Z,16Z)/22:2(13Z,16Z)); Water

## Steps
1. NADH + Dihydroxyacetone phosphate + Hydrogen Ion => NAD + Glycerol 3-phosphate; catalyst: Glycerol-3-phosphate dehydrogenase [NAD(+)], cytoplasmic (Gpd1)
2. Docosanoyl-CoA + Glycerol 3-phosphate => Coenzyme A + LPA(22:0/0:0); catalyst: Glycerol-3-phosphate acyltransferase 1, mitochondrial (Gpam)
3. Transport: LPA(22:0/0:0) [Mitochondrial Outer Membrane] => LPA(22:0/0:0) [Endoplasmic Reticulum Membrane]
4. Docosadienoyl-CoA + LPA(22:0/0:0) => Coenzyme A + PA(22:0/22:2(13Z,16Z)); catalyst: 1-acyl-sn-glycerol-3-phosphate acyltransferase beta (Agpat2)
5. PA(22:0/22:2(13Z,16Z)) + Water => DG(22:0/22:2(13Z,16Z)/0:0) + Phosphate; catalyst: Phosphatidate phosphatase LPIN1 (Lpin1)
6. DG(22:0/22:2(13Z,16Z)/0:0) + Docosadienoyl-CoA => Coenzyme A + TG(22:0/22:2(13Z,16Z)/22:2(13Z,16Z)); catalyst: Diacylglycerol O-acyltransferase 1 (Dgat1)

## Linked pathways
Glycolysis via Dihydroxyacetone phosphate

## References
PMID 8944226